A KEGG organism pathway
Organism: Azotobacter vinelandii CA6 (Prokaryotes > Bacteria > other Gammaproteobacteria > Azotobacter)
Derived from the reference map by orthology, which does not show that the pathway is active here.

Reaction sequence 1 (genes listed for only part of it):
Step 1: GTP => Formamidopyrimidine nucleoside triphosphate. GTP + H2O <=> Formamidopyrimidine nucleoside triphosphate (R00428, EC 3.5.4.16). Catalysed by GTP cyclohydrolase IA: folE (AvCA6_23690); GTP cyclohydrolase IB: AvCA6_29210.
Step 2: Formamidopyrimidine nucleoside triphosphate => 2,5-Diaminopyrimidine nucleoside triphosphate. Formamidopyrimidine nucleoside triphosphate + H2O <=> 2,5-Diaminopyrimidine nucleoside triphosphate + Formate (R05046, EC 3.5.4.16). Catalysed by GTP cyclohydrolase IA: folE; GTP cyclohydrolase IB: AvCA6_29210.
Step 3: 2,5-Diaminopyrimidine nucleoside triphosphate <=> 2,5-Diamino-6-(5'-triphosphoryl-3',4'-trihydroxy-2'-oxopentyl)-amino-4-oxopyrimidine (R05048, EC 3.5.4.16). Catalysed by GTP cyclohydrolase IA: folE; GTP cyclohydrolase IB: AvCA6_29210.
Step 4: 2,5-Diamino-6-(5'-triphosphoryl-3',4'-trihydroxy-2'-oxopentyl)-amino-4-oxopyrimidine => 7,8-Dihydroneopterin 3'-triphosphate. 7,8-Dihydroneopterin 3'-triphosphate + H2O <=> 2,5-Diamino-6-(5'-triphosphoryl-3',4'-trihydroxy-2'-oxopentyl)-amino-4-oxopyrimidine (R04639, EC 3.5.4.16). Catalysed by GTP cyclohydrolase IA: folE; GTP cyclohydrolase IB: AvCA6_29210.
Step 5: 7,8-Dihydroneopterin 3'-triphosphate => Dihydroneopterin phosphate. Reaction R04638. No gene is listed for this step.
Step 6: Dihydroneopterin phosphate => 7,8-Dihydroneopterin. Reaction R04621. No gene is listed for this step.
- Alternative to steps 5-6: 7,8-Dihydroneopterin 3'-triphosphate => 7,8-Dihydroneopterin. 7,8-Dihydroneopterin 3'-triphosphate + 3 H2O <=> 7,8-Dihydroneopterin + 3 Orthophosphate (R04620, EC 3.1.3.1). Catalysed by alkaline phosphatase: AvCA6_33820; alkaline phosphatase D: AvCA6_12170.
Step 7: 7,8-Dihydroneopterin => 6-(Hydroxymethyl)-7,8-dihydropterin. 7,8-Dihydroneopterin <=> Glycolaldehyde + 6-(Hydroxymethyl)-7,8-dihydropterin (R03504, EC 4.1.2.25). Catalysed by 7,8-dihydroneopterin aldolase/epimerase/oxygenase: folB (AvCA6_46950).
Step 8: 6-(Hydroxymethyl)-7,8-dihydropterin => 6-Hydroxymethyl-7,8-dihydropterin diphosphate. ATP + 6-(Hydroxymethyl)-7,8-dihydropterin <=> AMP + 6-Hydroxymethyl-7,8-dihydropterin diphosphate (R03503, EC 2.7.6.3). Catalysed by 2-amino-4-hydroxy-6-hydroxymethyldihydropteridine diphosphokinase: folK1 (AvCA6_46940), folK (AvCA6_42700).
Step 9: From the product of step 7: 6-(Hydroxymethyl)-7,8-dihydropterin => Dihydropteroate. 6-(Hydroxymethyl)-7,8-dihydropterin + 4-Aminobenzoate <=> Dihydropteroate + H2O (R03066, EC 2.5.1.15). Catalysed by dihydropteroate synthase: folP (AvCA6_42870).
Step 10: From the product of step 8: 6-Hydroxymethyl-7,8-dihydropterin diphosphate => Dihydropteroate. 6-Hydroxymethyl-7,8-dihydropterin diphosphate + 4-Aminobenzoate <=> Diphosphate + Dihydropteroate (R03067, EC 2.5.1.15). Catalysed by dihydropteroate synthase: folP.
Step 11: Dihydropteroate => Dihydrofolate. ATP + Dihydropteroate + L-Glutamate <=> ADP + Orthophosphate + Dihydrofolate (R02237, EC 6.3.2.12, 6.3.2.17). Catalysed by dihydrofolate synthase / folylpolyglutamate synthase: folC (AvCA6_34180).
Step 12: Dihydrofolate <=> Tetrahydrofolate. Tetrahydrofolate + NAD+ <=> Dihydrofolate + NADH + H+ (R00936, EC 1.5.1.3). Catalysed by dihydrofolate reductase: AvCA6_48110; dihydromonapterin reductase / dihydrofolate reductase: AvCA6_10270. Alternatively: Tetrahydrofolate + NADP+ <=> Dihydrofolate + NADPH + H+ (R00939, EC 1.5.1.3). Catalysed by dihydrofolate reductase: AvCA6_48110; dihydromonapterin reductase / dihydrofolate reductase: AvCA6_10270.

Reaction sequence 2:
Step 1: GTP => Formamidopyrimidine nucleoside triphosphate. Reaction R00428 (folE, AvCA6_29210), as in step 1 of reaction sequence 1.
Step 2: Formamidopyrimidine nucleoside triphosphate => 2,5-Diaminopyrimidine nucleoside triphosphate. Reaction R05046 (folE, AvCA6_29210), as in step 2 of reaction sequence 1.
Step 3: 2,5-Diaminopyrimidine nucleoside triphosphate => 2,5-Diamino-6-(5'-triphosphoryl-3',4'-trihydroxy-2'-oxopentyl)-amino-4-oxopyrimidine. Reaction R05048 (folE, AvCA6_29210), as in step 3 of reaction sequence 1.
Step 4: 2,5-Diamino-6-(5'-triphosphoryl-3',4'-trihydroxy-2'-oxopentyl)-amino-4-oxopyrimidine => 7,8-Dihydroneopterin 3'-triphosphate. Reaction R04639 (folE, AvCA6_29210), as in step 4 of reaction sequence 1.
Step 5: 7,8-Dihydroneopterin 3'-triphosphate => 6-Carboxy-5,6,7,8-tetrahydropterin. 7,8-Dihydroneopterin 3'-triphosphate + H2O <=> 6-Carboxy-5,6,7,8-tetrahydropterin + Acetaldehyde + Triphosphate (R09959, EC 4.1.2.50). Catalysed by 6-pyruvoyltetrahydropterin/6-carboxytetrahydropterin synthase: AvCA6_29180, AvCA6_28600.
Step 6: 6-Carboxy-5,6,7,8-tetrahydropterin => 7-Carboxy-7-carbaguanine. 6-Carboxy-5,6,7,8-tetrahydropterin <=> 7-Carboxy-7-carbaguanine + Ammonia (R10002, EC 4.3.99.3). Catalysed by 7-carboxy-7-deazaguanine synthase: AvCA6_36610.
Step 7: 7-Carboxy-7-carbaguanine => 7-Cyano-7-carbaguanine. 2 ATP + Ammonia + 7-Carboxy-7-carbaguanine <=> 2 AMP + 2 Diphosphate + 7-Cyano-7-carbaguanine (R09978, EC 6.3.4.20). Catalysed by 7-cyano-7-deazaguanine synthase: AvCA6_36600.
Step 8: 7-Cyano-7-carbaguanine => 7-Aminomethyl-7-carbaguanine. 7-Aminomethyl-7-carbaguanine + 2 NADP+ <=> 7-Cyano-7-carbaguanine + 2 NADPH + 2 H+ (R07605, EC 1.7.1.13). Catalysed by 7-cyano-7-deazaguanine reductase: queF (AvCA6_15540).

Reaction sequence 3:
Step 1: GTP => (8S)-3',8-Cyclo-7,8-dihydroguanosine 5'-triphosphate. GTP + S-Adenosyl-L-methionine + Reduced acceptor <=> (8S)-3',8-Cyclo-7,8-dihydroguanosine 5'-triphosphate + 5'-Deoxyadenosine + L-Methionine + Acceptor (R09394, EC 4.1.99.22). Catalysed by GTP 3',8-cyclase: moaA (AvCA6_03850), moaA2 (AvCA6_30330), AvCA6_35520.
Step 2: (8S)-3',8-Cyclo-7,8-dihydroguanosine 5'-triphosphate => Precursor Z. (8S)-3',8-Cyclo-7,8-dihydroguanosine 5'-triphosphate + H2O <=> Precursor Z + Diphosphate (R11372, EC 4.6.1.17). Catalysed by cyclic pyranopterin monophosphate synthase: moaC (AvCA6_11260).
Step 3: Precursor Z => Molybdopterin. Precursor Z + 2 Thiocarboxy-[sulfur-carrier protein] <=> Molybdopterin + 2 Sulfur-carrier protein (R09395, EC 2.8.1.12). Catalysed by molybdopterin synthase catalytic subunit: moaE (AvCA6_11280).
Step 4: Molybdopterin => Adenylated molybdopterin. ATP + Molybdopterin <=> Diphosphate + Adenylated molybdopterin (R09726, EC 2.7.7.75). Catalysed by molybdopterin adenylyltransferase: moaB (AvCA6_14120).
Step 5: Adenylated molybdopterin => Molybdoenzyme molybdenum cofactor. Adenylated molybdopterin + Molybdate <=> Molybdoenzyme molybdenum cofactor + AMP + H2O (R09735, EC 2.10.1.1). Catalysed by molybdopterin molybdotransferase: moeA (AvCA6_14130).

Further reactions:
- GTP => 2,5-Diamino-6-(5-phospho-D-ribosylamino)pyrimidin-4(3H)-one. GTP + 4 H2O <=> Formate + 2,5-Diamino-6-(5-phospho-D-ribosylamino)pyrimidin-4(3H)-one + 2 Orthophosphate (R00425, EC 3.5.4.25). Catalysed by GTP cyclohydrolase II: ribA (AvCA6_06800); 3,4-dihydroxy 2-butanone 4-phosphate synthase / GTP cyclohydrolase II: ribB (AvCA6_06740), ribAB (AvCA6_43690).
- 7,8-Dihydroneopterin 3'-triphosphate => 6-Pyruvoyltetrahydropterin. 7,8-Dihydroneopterin 3'-triphosphate <=> 6-Pyruvoyltetrahydropterin + Triphosphate (R04286, EC 4.2.3.12). Catalysed by 6-pyruvoyltetrahydropterin/6-carboxytetrahydropterin synthase: AvCA6_29180, AvCA6_28600.
- 7,8-Dihydroneopterin 3'-triphosphate <=> 7,8-Dihydromonapterin 3'-triphosphate (R11082, EC 5.1.99.7). Catalysed by D-erythro-7,8-dihydroneopterin triphosphate epimerase: folX (AvCA6_10260).
- 7,8-Dihydroneopterin => 7,8-Dihydroxanthopterin. 7,8-Dihydroneopterin + Oxygen <=> 7,8-Dihydroxanthopterin + Formate + Glycolaldehyde (R11037, EC 1.13.11.81). Catalysed by 7,8-dihydroneopterin aldolase/epimerase/oxygenase: folB.
- 7,8-Dihydroneopterin <=> 7,8-Dihydromonapterin (R11073, EC 5.1.99.8). Catalysed by 7,8-dihydroneopterin aldolase/epimerase/oxygenase: folB.
- 7,8-Dihydromonapterin => 5,6,7,8-Tetrahydromonapterin. 5,6,7,8-Tetrahydromonapterin + NADP+ <=> 7,8-Dihydromonapterin + NADPH + H+ (R11019, EC 1.5.1.50). Catalysed by dihydromonapterin reductase / dihydrofolate reductase: AvCA6_10270.
- Dihydrofolate <=> Folate. Dihydrofolate + NAD+ <=> Folate + NADH + H+ (R02235, EC 1.5.1.3). Catalysed by dihydrofolate reductase: AvCA6_48110.
- Folate => Tetrahydrofolate. Tetrahydrofolate + 2 NAD+ <=> Folate + 2 NADH + 2 H+ (R00937, EC 1.5.1.3). Catalysed by dihydrofolate reductase: AvCA6_48110.
- Tetrahydrofolate <=> THF-L-glutamate. ATP + Tetrahydrofolate + L-Glutamate <=> ADP + Orthophosphate + THF-L-glutamate (R00942, EC 6.3.2.17). Catalysed by dihydrofolate synthase / folylpolyglutamate synthase: folC.
- Folate => Tetrahydrofolate. Tetrahydrofolate + 2 NADP+ <=> Folate + 2 NADPH + 2 H+ (R00940, EC 1.5.1.3). Catalysed by dihydrofolate reductase: AvCA6_48110.
- Dihydrofolate <=> Folate. Dihydrofolate + NADP+ <=> Folate + NADPH + H+ (R02236, EC 1.5.1.3). Catalysed by dihydrofolate reductase: AvCA6_48110.
- Tetrahydrobiopterin => 4a-Hydroxytetrahydrobiopterin. L-Phenylalanine + Tetrahydrobiopterin + Oxygen <=> L-Tyrosine + 4a-Hydroxytetrahydrobiopterin (R07211, EC 1.14.16.1). Catalysed by phenylalanine-4-hydroxylase: phhA (AvCA6_34650).
- 4a-Hydroxytetrahydrobiopterin => Dihydrobiopterin. 4a-Hydroxytetrahydrobiopterin <=> Dihydrobiopterin + H2O (R04734, EC 4.2.1.96). Catalysed by 4a-hydroxytetrahydrobiopterin dehydratase: phhB (AvCA6_34660).
- 7,8-Dihydrobiopterin => Tetrahydrobiopterin. Tetrahydrobiopterin + NADP+ <=> 7,8-Dihydrobiopterin + NADPH + H+ (R11765, EC 1.5.1.3). Catalysed by dihydrofolate reductase: AvCA6_48110.
- Molybdoenzyme molybdenum cofactor => Guanylyl molybdenum cofactor. Molybdoenzyme molybdenum cofactor + GTP <=> Guanylyl molybdenum cofactor + Diphosphate (R11581, EC 2.7.7.77). Catalysed by molybdenum cofactor guanylyltransferase: mobA (AvCA6_14110).
- Molybdoenzyme molybdenum cofactor => Cytidylyl molybdenum cofactor. Molybdoenzyme molybdenum cofactor + CTP <=> Cytidylyl molybdenum cofactor + Diphosphate (R11582, EC 2.7.7.76). Catalysed by molybdenum cofactor cytidylyltransferase: AvCA6_25820.
- Chorismate => 4-Amino-4-deoxychorismate. Chorismate + L-Glutamine <=> 4-Amino-4-deoxychorismate + L-Glutamate (R01716, EC 2.6.1.85). Catalysed by para-aminobenzoate synthetase component I: pabB (AvCA6_23160).
- 4-Amino-4-deoxychorismate => 4-Aminobenzoate. 4-Amino-4-deoxychorismate <=> 4-Aminobenzoate + Pyruvate (R05553, EC 4.1.3.38). Catalysed by 4-amino-4-deoxychorismate lyase: pabC (AvCA6_14950).
- THF-polyglutamate <=> THF-polyglutamate. ATP + THF-polyglutamate(n) + L-Glutamate <=> ADP + Orthophosphate + THF-polyglutamate(n+1) (R04241, EC 6.3.2.17). Catalysed by dihydrofolate synthase / folylpolyglutamate synthase: folC.

Compounds on the reference map, across all species:
GTP; Tetrahydrofolate; 5-Phospho-alpha-D-ribose 1-diphosphate; 4-Hydroxybenzoate; Chorismate; Glycolaldehyde; Dihydrobiopterin; Tetrahydrobiopterin; Dihydrofolate; Folate; 4-Aminobenzoate; Sepiapterin; Dihydropteroate; 5,6,7,8-Tetrahydromethanopterin; 6-(Hydroxymethyl)-7,8-dihydropterin; 2,5-Diamino-6-(5-phospho-D-ribosylamino)pyrimidin-4(3H)-one; Pyrimidodiazepine; 7,8-Dihydrobiopterin; THF-polyglutamate; 6-Pyruvoyltetrahydropterin; 6-Lactoyl-5,6,7,8-tetrahydropterin; 6-Hydroxymethyl-7,8-dihydropterin diphosphate; 7,8-Dihydroneopterin; 7,8-Dihydroneopterin 3'-triphosphate; Formamidopyrimidine nucleoside triphosphate; 2,5-Diaminopyrimidine nucleoside triphosphate; Molybdopterin; Dihydroneopterin phosphate; Neopterin; 7,8-Dihydromethanopterin; 2,5-Diamino-6-(5'-triphosphoryl-3',4'-trihydroxy-2'-oxopentyl)-amino-4-oxopyrimidine; Biopterin; THF-L-glutamate; 4-Amino-4-deoxychorismate; 4a-Hydroxytetrahydrobiopterin; 7-Cyano-7-carbaguanine; 7-Aminomethyl-7-carbaguanine; Molybdoenzyme molybdenum cofactor; Precursor Z; Tetrahydrosarcinapterin; Adenylated molybdopterin; Guanylyl molybdenum cofactor; 6-Carboxy-5,6,7,8-tetrahydropterin; 7-Carboxy-7-carbaguanine; L-threo-Tetrahydrobiopterin; 4-(beta-D-Ribofuranosyl)aniline 5'-phosphate; N-[(7,8-Dihydropterin-6-yl)methyl]-4-(beta-D-ribofuranosyl)aniline 5'-phosphate; 7,8-Dihydroneopterin 2'-phosphate; 7,8-Dihydroneopterin 2',3'-cyclic phosphate; 5,6,7,8-Tetrahydromonapterin; 7,8-Dihydromonapterin; 7,8-Dihydroxanthopterin; 7,8-Dihydromonapterin 3'-triphosphate; 4-(beta-D-Ribofuranosyl)phenol 5'-phosphate; (8S)-3',8-Cyclo-7,8-dihydroguanosine 5'-triphosphate; Cytidylyl molybdenum cofactor; Thio-molybdenum cofactor; 6-(1'-Hydroxy-2'-oxopropyl)-tetrahydropterin

Name of this pathway: Folate biosynthesis - Azotobacter vinelandii CA6
KEGG pathway avd00790
Class: Metabolism > Metabolism of cofactors and vitamins

Modules complete in this genome:
- Tetrahydrofolate biosynthesis, GTP => THF (M00126)
- Molybdenum cofactor biosynthesis, GTP => molybdenum cofactor (M00880)
- PreQ1 biosynthesis, GTP => 7-Aminomethyl-7-deazaguanine (M00988)

Related pathways:
- Purine metabolism; Benzoate degradation; Phenylalanine, tyrosine and tryptophan biosynthesis; One carbon pool by folate; Methane metabolism
